Anaplerotic Reactions in Eubacterium oxidoreducens DSM 3217
Subsystem of EMBL GEMs Eubacterium oxidoreducens DSM 3217, a genome-scale metabolic model of Eubacterium oxidoreducens DSM 3217. It holds 4 reactions and 4 genes.
The model file names no subsystems; reactions are grouped by the subsystem or pathway that their identifiers have in BiGG, VMH, KEGG or MetaCyc, so a group may be only a fragment of its pathway.

1. Malic enzyme (NAD) (ME1), EC 1.1.1.39
   L-Malate + Nicotinamide adenine dinucleotide => CO2 + Nicotinamide adenine dinucleotide - reduced + Pyruvate  (cytosol)
   Genes: WP_090172538.1

2. Malic enzyme (NADP) (ME2), EC 1.1.1.40
   L-Malate + Nicotinamide adenine dinucleotide phosphate => CO2 + Nicotinamide adenine dinucleotide phosphate - reduced + Pyruvate  (cytosol)
   Genes: WP_090172538.1

3. Inorganic diphosphatase (PPA), EC 3.6.1.1
   H2O + Diphosphate => H+ + 2 Phosphate  (cytosol)
   Genes: WP_090172550.1 or WP_090173760.1

4. Phosphoenolpyruvate carboxykinase (PPCK), EC 4.1.1.49
   ATP + Oxaloacetate => ADP + CO2 + Phosphoenolpyruvate  (cytosol)
   Genes: WP_090172118.1

Genes: WP_090172538.1, WP_090172550.1, WP_090173760.1, WP_090172118.1